KBase model GCF_000953695.1: Alternate Carbon Metabolism
Organism: Aliivibrio wodanis
4 reactions and 4 genes.
The model file names no subsystems; reactions are grouped by the subsystem or pathway that their identifiers have in BiGG, VMH, KEGG or MetaCyc, so a group may be only a fragment of its pathway.

1. Acetyl-CoA:maltose O-acetyltransferase (rxn01133_c0), EC 2.3.1.79
   Acetyl-CoA + Maltose → CoA + Acetyl-maltose  (cytosol)
   Genes: AWOD_RS06850
   KEGG R06251

2. D-Mannitol-1-phosphate:NAD+ 5-oxidoreductase (rxn00546_c0), EC 1.1.1.17
   NAD + D-mannitol-1-phosphate ⇌ NADH + H+ + D-fructose-6-phosphate  (cytosol)
   Genes: AWOD_RS01220
   KEGG R00758

3. Arbutin 6-phosphate glucohydrolase (rxn08025_c0), EC 3.2.1.86
   H2O + Arbutin-6P ⇌ D-glucose-6-phosphate + Quinol  (cytosol)
   Genes: AWOD_RS00150

4. Amylomaltase (maltohexaose) (rxn08129_c0), EC 2.4.1.25
   Maltose + Maltohexaose ⇌ D-Glucose + Maltoheptaose  (cytosol)
   Genes: AWOD_RS18320